One subsystem of Path2Models BMID000000142647, a genome-scale metabolic model of Synechocystis sp. PCC 6803 substr. PCC-P: 2 reactions and 2 genes.
The model assigns no subsystems; reactions are grouped by the KEGG pathway of their KEGG reaction, so a group may be only a fragment of its pathway. Arrows are two-way because the pipeline did not curate directions.

1. 2,3-dihydroxybenzoate carboxy-lyase, EC 4.1.1.46
   H(+) + 2,3-dihydroxybenzoate <=> CO(2) + catechol  (intracellular)
   Genes: SYNPCCP_2654

2. Acylamide aminohydrolase, EC 3.5.1.13, 3.5.1.4, 3.5.5.1
   H2O + benzamide <=> NH4(+) + benzoate  (intracellular)
   Genes: SYNPCCP_2560

Genes: SYNPCCP_2654, SYNPCCP_2560

Subsystem: Aminobenzoate degradation